# Biosynthesis of cofactors - Ustilaginoidea virens
KEGG pathway uvi01240
Organism: Ustilaginoidea virens (Eukaryotes > Fungi > Ascomycetes > Sordariomycetes)
Derived from the reference map by orthology, which does not show that the pathway is active here.
Only part of this genome's gene assignments is listed here.
Class: Pathway map

## Heme biosynthesis, animals and fungi, glycine => heme (module M00868, complete in this genome)
(1) Glycine => 5-Aminolevulinate. Succinyl-CoA + Glycine <=> 5-Aminolevulinate + CoA + CO2 (R00830, EC 2.3.1.37). Catalysed by 5-aminolevulinate synthase: UV8b_02840 (66063618).
(2) 5-Aminolevulinate => Porphobilinogen. 2 5-Aminolevulinate <=> Porphobilinogen + 2 H2O (R00036, EC 4.2.1.24). Catalysed by porphobilinogen synthase: UV8b_07309 (66068086).
(3) Porphobilinogen => Hydroxymethylbilane. 4 Porphobilinogen + H2O <=> Hydroxymethylbilane + 4 Ammonia (R00084, EC 2.5.1.61). Catalysed by hydroxymethylbilane synthase: UV8b_07088 (66067865).
(4) Hydroxymethylbilane => Uroporphyrinogen III. Hydroxymethylbilane <=> Uroporphyrinogen III + H2O (R03165, EC 4.2.1.75). Catalysed by uroporphyrinogen-III synthase: UV8b_03047 (66063825).
(5) Uroporphyrinogen III => Coproporphyrinogen III. Uroporphyrinogen III <=> Coproporphyrinogen III + 4 CO2 (R03197, EC 4.1.1.37). Catalysed by uroporphyrinogen decarboxylase: UV8b_04874 (66065652).
(6) Coproporphyrinogen III => Protoporphyrinogen IX. Coproporphyrinogen III + Oxygen <=> Protoporphyrinogen IX + 2 CO2 + 2 H2O (R03220, EC 1.3.3.3). Catalysed by coproporphyrinogen III oxidase: UV8b_00452 (66061230).
(7) Protoporphyrinogen IX => Protoporphyrin. Protoporphyrinogen IX + 3 Oxygen <=> Protoporphyrin + 3 Hydrogen peroxide (R03222, EC 1.3.3.4). Catalysed by protoporphyrinogen/coproporphyrinogen III oxidase: UV8b_02654 (66063432).
(8) Protoporphyrin => Heme. Protoporphyrin + Fe2+ <=> Heme + 2 H+ (R00310, EC 4.98.1.1). Catalysed by protoporphyrin/coproporphyrin ferrochelatase: UV8b_00907 (66061685).

## Ubiquinone biosynthesis, eukaryotes, 4-hydroxybenzoate + polyprenyl-PP => ubiquinone (module M00128, complete in this genome)
(1) 4-Hydroxybenzoate + all-trans-Polyprenyl diphosphate => 4-Hydroxy-3-polyprenylbenzoate. all-trans-Polyprenyl diphosphate + 4-Hydroxybenzoate <=> 4-Hydroxy-3-polyprenylbenzoate + Diphosphate (R05000, EC 2.5.1.39). Catalysed by 4-hydroxybenzoate polyprenyltransferase: UV8b_07437 (66068214).
(2) 4-Hydroxy-3-polyprenylbenzoate => 3,4-Dihydroxy-5-polyprenylbenzoate. Reaction R08770.
(3) 3,4-Dihydroxy-5-polyprenylbenzoate => 3-Methoxy-4-hydroxy-5-polyprenylbenzoate. 3,4-Dihydroxy-5-polyprenylbenzoate + S-Adenosyl-L-methionine <=> 3-Methoxy-4-hydroxy-5-polyprenylbenzoate + S-Adenosyl-L-homocysteine (R08771, EC 2.1.1.114). Catalysed by polyprenyldihydroxybenzoate methyltransferase / 3-demethylubiquinol 3-O-methyltransferase: UV8b_00498 (66061276).
(4) 3-Methoxy-4-hydroxy-5-polyprenylbenzoate => 2-Polyprenyl-6-methoxyphenol. 3-Methoxy-4-hydroxy-5-polyprenylbenzoate <=> 2-Polyprenyl-6-methoxyphenol + CO2 (R08772, EC 4.1.1.130). Catalysed by 4-hydroxy-3-methoxy-5-polyprenylbenzoate decarboxylase: UV8b_04100 (66064878).
(5) 2-Polyprenyl-6-methoxyphenol => 2-Methoxy-6-all-trans-polyprenyl-1,4-benzoquinol. Reaction R13426.
(6) 2-Methoxy-6-all-trans-polyprenyl-1,4-benzoquinol => 5-Methoxy-2-methyl-3-(all-trans-polyprenyl)benzene-1,4-diol. S-Adenosyl-L-methionine + 2-Methoxy-6-all-trans-polyprenyl-1,4-benzoquinol <=> S-Adenosyl-L-homocysteine + 5-Methoxy-2-methyl-3-(all-trans-polyprenyl)benzene-1,4-diol (R09737, EC 2.1.1.201). Catalysed by 2-methoxy-6-polyprenyl-1,4-benzoquinol methylase: UV8b_00661 (66061439).
(7) 5-Methoxy-2-methyl-3-(all-trans-polyprenyl)benzene-1,4-diol => 2-Polyprenyl-3-methyl-6-methoxy-1,4-benzoquinone. Reaction R13456.
(8) 2-Polyprenyl-3-methyl-6-methoxy-1,4-benzoquinone => 2-Polyprenyl-3-methyl-5-hydroxy-6-methoxy-1,4-benzoquinone. 2-Polyprenyl-3-methyl-6-methoxy-1,4-benzoquinone + NADH + Oxygen <=> 2-Polyprenyl-3-methyl-5-hydroxy-6-methoxy-1,4-benzoquinone + NAD+ + H2O (R13408, EC 1.14.13.253). Catalysed by 3-demethoxyubiquinone 3-hydroxylase (NADH): UV8b_04605 (66065383).
(9) 2-Polyprenyl-3-methyl-5-hydroxy-6-methoxy-1,4-benzoquinone => Ubiquinone. 2-Polyprenyl-3-methyl-5-hydroxy-6-methoxy-1,4-benzoquinone + S-Adenosyl-L-methionine <=> Ubiquinone + S-Adenosyl-L-homocysteine (R08781, EC 2.1.1.64). Catalysed by polyprenyldihydroxybenzoate methyltransferase / 3-demethylubiquinol 3-O-methyltransferase: UV8b_00498.

## Thiamine biosynthesis, pyridoxal-5P => TMP/thiamine/TPP (module M00898, complete in this genome)
(1) Glycine + NAD+ => ADP-5-ethyl-4-methylthiazole-2-carboxylate. NAD+ + Glycine + [Protein]-L-cysteine <=> ADP-5-ethyl-4-methylthiazole-2-carboxylate + Nicotinamide + [Protein]-dehydroalanine + 3 H2O (R10685, EC 2.4.2.60). Catalysed by cysteine-dependent adenosine diphosphate thiazole synthase: UV8b_00614 (66061392).
(2) ADP-5-ethyl-4-methylthiazole-2-carboxylate => 2-(2-Carboxy-4-methylthiazol-5-yl)ethyl phosphate. Reaction R10711.
(3) New starting compound: Pyridoxal phosphate => 4-Amino-2-methyl-5-(phosphooxymethyl)pyrimidine. Pyridoxal phosphate + L-Histidine <=> 4-Amino-2-methyl-5-(phosphooxymethyl)pyrimidine (R10686). Catalysed by pyrimidine precursor biosynthesis enzyme: UV8b_00887 (66061665).
(4) 4-Amino-2-methyl-5-(phosphooxymethyl)pyrimidine => 4-Amino-5-hydroxymethyl-2-methylpyrimidine diphosphate. ATP + 4-Amino-2-methyl-5-(phosphooxymethyl)pyrimidine <=> ADP + 4-Amino-5-hydroxymethyl-2-methylpyrimidine diphosphate (R04509, EC 2.7.4.7). Catalysed by hydroxymethylpyrimidine/phosphomethylpyrimidine kinase / thiaminase: UV8b_07887 (66068664).
(5) 4-Amino-5-hydroxymethyl-2-methylpyrimidine diphosphate + 2-(2-Carboxy-4-methylthiazol-5-yl)ethyl phosphate => Thiamin monophosphate. 4-Amino-5-hydroxymethyl-2-methylpyrimidine diphosphate + 2-(2-Carboxy-4-methylthiazol-5-yl)ethyl phosphate <=> Thiamin monophosphate + Diphosphate + CO2 (R10712, EC 2.5.1.3). Catalysed by thiamine-phosphate diphosphorylase / hydroxyethylthiazole kinase: UV8b_02838 (66063616).
(6) Thiamin monophosphate => Thiamine. Thiamin monophosphate + H2O <=> Thiamine + Orthophosphate (R02135, EC 3.1.3.1, 3.1.3.100). Catalysed by alkaline phosphatase: UV8b_07905 (66068682); thiamine phosphate phosphatase / amino-HMP aminohydrolase: UV8b_02523 (66063301).
(7) Thiamine => Thiamin diphosphate. ATP + Thiamine <=> AMP + Thiamin diphosphate (R00619, EC 2.7.6.2). Catalysed by thiamine pyrophosphokinase: UV8b_00587 (66061365).

## Adenine ribonucleotide biosynthesis, IMP => ADP,ATP (module M00049, complete in this genome)
(1) IMP => N6-(1,2-Dicarboxyethyl)-AMP. GTP + IMP + L-Aspartate <=> GDP + Orthophosphate + N6-(1,2-Dicarboxyethyl)-AMP (R01135, EC 6.3.4.4). Catalysed by adenylosuccinate synthase: UV8b_03449 (66064227).
(2) N6-(1,2-Dicarboxyethyl)-AMP => AMP. N6-(1,2-Dicarboxyethyl)-AMP <=> Fumarate + AMP (R01083, EC 4.3.2.2). Catalysed by adenylosuccinate lyase: UV8b_05774 (66066551).
(3) AMP => ADP. ATP + AMP <=> 2 ADP (R00127, EC 2.7.4.3). Catalysed by adenylate kinase: UV8b_03207 (66063985). Alternatively: Nucleoside triphosphate + AMP <=> NDP + ADP (R00333, EC 2.7.4.10). Catalysed by nucleoside-triphosphate--adenylate kinase: UV8b_01165 (66061943).
(4) ADP => ATP. ATP + NDP <=> ADP + Nucleoside triphosphate (R00331, EC 2.7.4.6). Catalysed by nucleoside-diphosphate kinase: UV8b_06736 (66067513).

## Pyrimidine ribonucleotide biosynthesis, UMP => UDP/UTP,CDP/CTP (module M00052, complete in this genome)
(1) UMP <=> UDP. ATP + UMP <=> ADP + UDP (R00158, EC 2.7.4.14). Catalysed by UMP-CMP kinase: UV8b_03986 (66064764).
(2) UDP <=> UTP. ATP + UDP <=> ADP + UTP (R00156, EC 2.7.4.6). Catalysed by nucleoside-diphosphate kinase: UV8b_06736.
(3) UTP => CTP. ATP + UTP + Ammonia <=> ADP + Orthophosphate + CTP (R00571, EC 6.3.4.2). Catalysed by CTP synthase: UV8b_02405 (66063183). Alternatively: ATP + UTP + L-Glutamine + H2O <=> ADP + Orthophosphate + CTP + L-Glutamate (R00573, EC 6.3.4.2). Catalysed by CTP synthase: UV8b_02405.
(4) CTP <=> CDP. ATP + CDP <=> ADP + CTP (R00570, EC 2.7.4.6). Catalysed by nucleoside-diphosphate kinase: UV8b_06736.

## Biotin biosynthesis, pimeloyl-ACP/CoA => biotin (module M00123, complete in this genome)
(1) Pimeloyl-[acyl-carrier protein] => 8-Amino-7-oxononanoate. Pimeloyl-[acyl-carrier protein] + L-Alanine <=> 8-Amino-7-oxononanoate + Acyl-carrier protein + CO2 (R10124, EC 2.3.1.47). Catalysed by 8-amino-7-oxononanoate synthase: UV8b_00536 (66061314).
(2) New starting compound: Pimeloyl-CoA => 8-Amino-7-oxononanoate. Pimeloyl-CoA + L-Alanine <=> 8-Amino-7-oxononanoate + CoA + CO2 (R03210, EC 2.3.1.47). Catalysed by 8-amino-7-oxononanoate synthase: UV8b_00536.
(3) 8-Amino-7-oxononanoate => 7,8-Diaminononanoate. S-Adenosyl-L-methionine + 8-Amino-7-oxononanoate <=> S-Adenosyl-4-methylthio-2-oxobutanoate + 7,8-Diaminononanoate (R03231, EC 2.6.1.62). Catalysed by bifunctional dethiobiotin synthetase / spermidine---8-amino-7-oxononanoate transaminase: UV8b_00537 (66061315).
(4) 7,8-Diaminononanoate => Dethiobiotin. ATP + 7,8-Diaminononanoate + CO2 <=> ADP + Orthophosphate + Dethiobiotin (R03182, EC 6.3.3.3). Catalysed by bifunctional dethiobiotin synthetase / spermidine---8-amino-7-oxononanoate transaminase: UV8b_00537.
(5) Dethiobiotin => Biotin. Dethiobiotin + Sulfur donor + 2 S-Adenosyl-L-methionine + 2 e- + 2 H+ <=> Biotin + 2 L-Methionine + 2 5'-Deoxyadenosine (R01078, EC 2.8.1.6). Catalysed by biotin synthase: UV8b_00535 (66061313).

## Glutathione biosynthesis, glutamate => glutathione (module M00118, complete in this genome)
(1) L-Glutamate => gamma-L-Glutamyl-L-cysteine. ATP + L-Glutamate + L-Cysteine <=> ADP + Orthophosphate + gamma-L-Glutamyl-L-cysteine (R00894, EC 6.3.2.2). Catalysed by glutamate---cysteine ligase catalytic subunit: UV8b_04643 (66065421); glutamate---cysteine ligase regulatory subunit: UV8b_04539 (66065317).
(2) gamma-L-Glutamyl-L-cysteine => Glutathione. ATP + gamma-L-Glutamyl-L-cysteine + Glycine <=> ADP + Orthophosphate + Glutathione (R00497, EC 6.3.2.3). Catalysed by glutathione synthase: UV8b_02842 (66063620).

## Lipoic acid biosynthesis, eukaryotes, octanoyl-ACP => dihydrolipoyl-H (module M00882, complete in this genome)
(1) Octanoyl-[acp] => [Glycine cleavage system H]-N6-octanoyl-L-lysine. Octanoyl-[acp] + Glycine cleavage system H <=> [Glycine cleavage system H]-N6-octanoyl-L-lysine + Acyl-carrier protein (R12428, EC 2.3.1.181). Catalysed by lipoyl(octanoyl) transferase 2: UV8b_02222 (66063000).
(2) [Glycine cleavage system H]-N6-octanoyl-L-lysine => Dihydrolipoylprotein. [Glycine cleavage system H]-N6-octanoyl-L-lysine + [Fe-S] cluster scaffold protein carrying a [4Fe-4S]2+ cluster + 2 S-Adenosyl-L-methionine + 2 Reduced [2Fe-2S] ferredoxin + 8 H+ <=> Dihydrolipoylprotein + [Fe-S] cluster scaffold protein + 2 Hydrogen sulfide + 4 Fe2+ + 2 L-Methionine + 2 5'-Deoxyadenosine + 2 Oxidized [2Fe-2S] ferredoxin (R12424, EC 2.8.1.8). Catalysed by lipoyl synthase: UV8b_02309 (66063087).

## Riboflavin biosynthesis, plants and bacteria, GTP => riboflavin/FMN/FAD (module M00125, partly present)
(1) GTP => 2,5-Diamino-6-(5-phospho-D-ribosylamino)pyrimidin-4(3H)-one. GTP + 4 H2O <=> Formate + 2,5-Diamino-6-(5-phospho-D-ribosylamino)pyrimidin-4(3H)-one + 2 Orthophosphate (R00425, EC 3.5.4.25). Catalysed by GTP cyclohydrolase II: UV8b_07671 (66068448).
(2) 2,5-Diamino-6-(5-phospho-D-ribosylamino)pyrimidin-4(3H)-one => 5-Amino-6-(5'-phosphoribosylamino)uracil. Reaction R03459.
(3) 5-Amino-6-(5'-phosphoribosylamino)uracil => 5-Amino-6-(5'-phospho-D-ribitylamino)uracil. Reaction R03458.
(4) 5-Amino-6-(5'-phospho-D-ribitylamino)uracil => 5-Amino-6-(1-D-ribitylamino)uracil. Reaction R07280.
(5) New starting compound: D-Ribulose 5-phosphate => L-3,4-Dihydroxybutan-2-one 4-phosphate. D-Ribulose 5-phosphate <=> L-3,4-Dihydroxybutan-2-one 4-phosphate + Formate (R07281, EC 4.1.99.12). Catalysed by 3,4-dihydroxy 2-butanone 4-phosphate synthase: UV8b_00497 (66061275).
(6) 5-Amino-6-(1-D-ribitylamino)uracil + L-3,4-Dihydroxybutan-2-one 4-phosphate => 6,7-Dimethyl-8-(D-ribityl)lumazine. 5-Amino-6-(1-D-ribitylamino)uracil + L-3,4-Dihydroxybutan-2-one 4-phosphate <=> 6,7-Dimethyl-8-(D-ribityl)lumazine + 2 H2O + Orthophosphate (R04457, EC 2.5.1.78). Catalysed by 6,7-dimethyl-8-ribityllumazine synthase: UV8b_02398 (66063176).
(7) 6,7-Dimethyl-8-(D-ribityl)lumazine => Riboflavin. 2 6,7-Dimethyl-8-(D-ribityl)lumazine <=> Riboflavin + 5-Amino-6-(1-D-ribitylamino)uracil (R00066, EC 2.5.1.9). Catalysed by riboflavin synthase: UV8b_02368 (66063146).
(8) Riboflavin => FMN. ATP + Riboflavin <=> ADP + FMN (R00549, EC 2.7.1.26). Catalysed by riboflavin kinase: UV8b_05364 (66066141).
(9) FMN => FAD. ATP + FMN <=> Diphosphate + FAD (R00161, EC 2.7.7.2). Catalysed by FAD synthetase: UV8b_06269 (66067046).

## De novo pyrimidine biosynthesis, glutamine (+ PRPP) => UMP (module M00051, partly present)
(1) L-Glutamine => Carbamoyl phosphate. 2 ATP + L-Glutamine + HCO3- + H2O <=> 2 ADP + Orthophosphate + L-Glutamate + Carbamoyl phosphate (R00575, EC 6.3.5.5). Catalysed by carbamoyl-phosphate synthase large subunit: UV8b_02450 (66063228); carbamoyl-phosphate synthase small subunit: UV8b_04923 (66065701); carbamoyl-phosphate synthase / aspartate carbamoyltransferase: UV8b_06817 (66067594).
(2) Carbamoyl phosphate => N-Carbamoyl-L-aspartate. Carbamoyl phosphate + L-Aspartate <=> Orthophosphate + N-Carbamoyl-L-aspartate (R01397, EC 2.1.3.2). Catalysed by carbamoyl-phosphate synthase / aspartate carbamoyltransferase: UV8b_06817.
(3) N-Carbamoyl-L-aspartate => (S)-Dihydroorotate. (S)-Dihydroorotate + H2O <=> N-Carbamoyl-L-aspartate (R01993, EC 3.5.2.3). Catalysed by dihydroorotase: UV8b_06313 (66067090).
(4) (S)-Dihydroorotate => Orotate. (S)-Dihydroorotate + Quinone <=> Orotate + Hydroquinone (R01868, EC 1.3.5.2). Catalysed by dihydroorotate dehydrogenase: UV8b_02118 (66062896).
(5) Orotate + 5-Phospho-alpha-D-ribose 1-diphosphate => Orotidine 5'-phosphate. Orotidine 5'-phosphate + Diphosphate <=> Orotate + 5-Phospho-alpha-D-ribose 1-diphosphate (R01870, EC 2.4.2.10). Catalysed by orotate phosphoribosyltransferase: UV8b_01232 (66062010); uridine monophosphate synthetase: UV8b_08158 (66068935).
(6) Orotidine 5'-phosphate => UMP. Orotidine 5'-phosphate <=> UMP + CO2 (R00965, EC 4.1.1.23). Catalysed by uridine monophosphate synthetase: UV8b_08158.

## Siroheme biosynthesis, glutamyl-tRNA => siroheme (module M00846, partly present)
(1) L-Glutamyl-tRNA(Glu) => (S)-4-Amino-5-oxopentanoate. Reaction R04109.
(2) (S)-4-Amino-5-oxopentanoate => 5-Aminolevulinate. Reaction R02272.
(3) 5-Aminolevulinate => Porphobilinogen. Reaction R00036 (UV8b_07309), as in step 2 of module M00868.
(4) Porphobilinogen => Hydroxymethylbilane. Reaction R00084 (UV8b_07088), as in step 3 of module M00868.
(5) Hydroxymethylbilane => Uroporphyrinogen III. Reaction R03165 (UV8b_03047), as in step 4 of module M00868.
(6) Uroporphyrinogen III => Precorrin 2. 2 S-Adenosyl-L-methionine + Uroporphyrinogen III <=> 2 S-Adenosyl-L-homocysteine + Precorrin 2 (R03194, EC 2.1.1.107). Catalysed by uroporphyrin-III C-methyltransferase: UV8b_02305 (66063083).
(7) Precorrin 2 => Sirohydrochlorin. Precorrin 2 + NAD+ <=> Sirohydrochlorin + NADH + H+ (R03947, EC 1.3.1.76). Catalysed by precorrin-2 dehydrogenase / sirohydrochlorin ferrochelatase: UV8b_00242 (66061020).
(8) Sirohydrochlorin => Siroheme. Siroheme + 2 H+ <=> Fe2+ + Sirohydrochlorin (R02864, EC 4.99.1.4). Catalysed by precorrin-2 dehydrogenase / sirohydrochlorin ferrochelatase: UV8b_00242.

## Heme biosynthesis, bacteria, glutamyl-tRNA => coproporphyrin III => heme (module M00926, partly present)
(1) L-Glutamyl-tRNA(Glu) => (S)-4-Amino-5-oxopentanoate. Reaction R04109.
(2) (S)-4-Amino-5-oxopentanoate => 5-Aminolevulinate. Reaction R02272.
(3) 5-Aminolevulinate => Porphobilinogen. Reaction R00036 (UV8b_07309), as in step 2 of module M00868.
(4) Porphobilinogen => Hydroxymethylbilane. Reaction R00084 (UV8b_07088), as in step 3 of module M00868.
(5) Hydroxymethylbilane => Uroporphyrinogen III. Reaction R03165 (UV8b_03047), as in step 4 of module M00868.
(6) Uroporphyrinogen III => Coproporphyrinogen III. Reaction R03197 (UV8b_04874), as in step 5 of module M00868.
(7) Coproporphyrinogen III => Coproporphyrin III. Coproporphyrinogen III + 3 Oxygen <=> Coproporphyrin III + 3 Hydrogen peroxide (R04178, EC 1.3.3.15). Catalysed by protoporphyrinogen/coproporphyrinogen III oxidase: UV8b_02654.
(8) Coproporphyrin III => Fe-coproporphyrin III. Fe-coproporphyrin III + 2 H+ <=> Coproporphyrin III + Fe2+ (R11329, EC 4.99.1.9). Catalysed by protoporphyrin/coproporphyrin ferrochelatase: UV8b_00907.
(9) Fe-coproporphyrin III => Heme. Reaction R11522.

## NAD biosynthesis, tryptophan => quinolinate => NAD (module M00912, partly present)
(1) L-Tryptophan => L-Formylkynurenine. L-Tryptophan + Oxygen <=> L-Formylkynurenine (R00678, EC 1.13.11.52). Catalysed by indoleamine 2,3-dioxygenase: UV8b_01155 (66061933), UV8b_04745 (66065523), UV8b_07502 (66068279).
(2) L-Formylkynurenine => L-Kynurenine. Reaction R01959.
(3) L-Kynurenine => 3-Hydroxy-L-kynurenine. Reaction R01960.
(4) 3-Hydroxy-L-kynurenine => 3-Hydroxyanthranilate. 3-Hydroxy-L-kynurenine + H2O <=> 3-Hydroxyanthranilate + L-Alanine (R02668, EC 3.7.1.3). Catalysed by kynureninase: UV8b_01156 (66061934).
(5) 3-Hydroxyanthranilate => 2-Amino-3-carboxymuconate semialdehyde. 3-Hydroxyanthranilate + Oxygen <=> 2-Amino-3-carboxymuconate semialdehyde (R02665, EC 1.13.11.6). Catalysed by 3-hydroxyanthranilate 3,4-dioxygenase: UV8b_02020 (66062798).
(6) 2-Amino-3-carboxymuconate semialdehyde => Quinolinate. Quinolinate + H2O <=> 2-Amino-3-carboxymuconate semialdehyde (R04293). Non-enzymatic.
(7) Quinolinate => Nicotinate D-ribonucleotide. Nicotinate D-ribonucleotide + Diphosphate + CO2 <=> Quinolinate + 5-Phospho-alpha-D-ribose 1-diphosphate (R03348, EC 2.4.2.19). Catalysed by nicotinate-nucleotide pyrophosphorylase (carboxylating): UV8b_01896 (66062674).
(8) Nicotinate D-ribonucleotide => Deamino-NAD+. ATP + Nicotinate D-ribonucleotide <=> Diphosphate + Deamino-NAD+ (R03005, EC 2.7.7.1, 2.7.7.18). Catalysed by nicotinamide mononucleotide adenylyltransferase: UV8b_00304 (66061082), UV8b_01149 (66061927).
(9) Deamino-NAD+ => NAD+. ATP + Deamino-NAD+ + L-Glutamine + H2O <=> AMP + Diphosphate + NAD+ + L-Glutamate (R00257, EC 6.3.5.1). Catalysed by NAD+ synthase (glutamine-hydrolysing): UV8b_08061 (66068838).

## Ascorbate biosynthesis, animals, glucose-1P => ascorbate (module M00129, partly present)
(1) D-Glucose 1-phosphate => UDP-glucose. UTP + D-Glucose 1-phosphate <=> Diphosphate + UDP-glucose (R00289, EC 2.7.7.9). Catalysed by UTP--glucose-1-phosphate uridylyltransferase: UV8b_02150 (66062928).
(2) UDP-glucose => UDP-glucuronate. UDP-glucose + H2O + 2 NAD+ <=> UDP-glucuronate + 2 NADH + 2 H+ (R00286, EC 1.1.1.22). Catalysed by UDPglucose 6-dehydrogenase: UV8b_00253 (66061031).
(3) UDP-glucuronate => beta-D-Glucuronoside. Reaction R01383.
(4) beta-D-Glucuronoside => D-Glucuronate. Reaction R01478.
(5) D-Glucuronate => L-Gulonate. L-Gulonate + NADP+ <=> D-Glucuronate + NADPH + H+ (R01481, EC 1.1.1.2). Catalysed by alcohol dehydrogenase (NADP+): UV8b_03405 (66064183), UV8b_05565 (66066342).
(6) L-Gulonate => L-Gulono-1,4-lactone. L-Gulono-1,4-lactone + H2O <=> L-Gulonate (R02933, EC 3.1.1.17). Catalysed by gluconolactonase: UV8b_05157 (66065935).
(7) L-Gulono-1,4-lactone => Ascorbate. L-Gulono-1,4-lactone + Oxygen <=> L-xylo-Hexulonolactone + Hydrogen peroxide (R03184, EC 1.1.3.8). Catalysed by L-gulonolactone oxidase: UV8b_07478 (66068255). Then: Ascorbate <=> L-xylo-Hexulonolactone (R00647). Non-enzymatic. Alternatively: L-Gulono-1,4-lactone + Oxygen <=> Ascorbate + Hydrogen peroxide (R10053, EC 1.1.3.8). Catalysed by L-gulonolactone oxidase: UV8b_07478.

## Pantothenate biosynthesis, valine/L-aspartate => pantothenate (module M00119, partly present)
(1) L-Valine <=> 3-Methyl-2-oxobutanoic acid. L-Valine + 2-Oxoglutarate <=> 3-Methyl-2-oxobutanoic acid + L-Glutamate (R01214, EC 2.6.1.42). Catalysed by branched-chain amino acid aminotransferase: UV8b_05659 (66066436), UV8b_05799 (66066576), UV8b_07650 (66068427).
(2) 3-Methyl-2-oxobutanoic acid => 2-Dehydropantoate. 5,10-Methylenetetrahydrofolate + 3-Methyl-2-oxobutanoic acid + H2O <=> Tetrahydrofolate + 2-Dehydropantoate (R01226, EC 2.1.2.11). Catalysed by 3-methyl-2-oxobutanoate hydroxymethyltransferase: UV8b_06237 (66067014).
(3) 2-Dehydropantoate => (R)-Pantoate. (R)-Pantoate + NADP+ <=> 2-Dehydropantoate + NADPH + H+ (R02472, EC 1.1.1.169). Catalysed by 2-dehydropantoate 2-reductase: UV8b_06274 (66067051).
(4) New starting compound: L-Aspartate => beta-Alanine. Reaction R00489.
(5) (R)-Pantoate + beta-Alanine => Pantothenate. ATP + (R)-Pantoate + beta-Alanine <=> AMP + Diphosphate + Pantothenate (R02473, EC 6.3.2.1). Catalysed by pantoate--beta-alanine ligase: UV8b_00215 (66060993).

## Molybdenum cofactor biosynthesis, GTP => molybdenum cofactor (module M00880, partly present)
(1) GTP => (8S)-3',8-Cyclo-7,8-dihydroguanosine 5'-triphosphate. GTP + S-Adenosyl-L-methionine + Reduced acceptor <=> (8S)-3',8-Cyclo-7,8-dihydroguanosine 5'-triphosphate + 5'-Deoxyadenosine + L-Methionine + Acceptor (R09394, EC 4.1.99.22). Catalysed by GTP 3',8-cyclase: UV8b_03891 (66064669).
(2) (8S)-3',8-Cyclo-7,8-dihydroguanosine 5'-triphosphate => Precursor Z. Reaction R11372.
(3) Precursor Z => Molybdopterin. Precursor Z + 2 Thiocarboxy-[sulfur-carrier protein] <=> Molybdopterin + 2 Sulfur-carrier protein (R09395, EC 2.8.1.12). Catalysed by molybdopterin synthase catalytic subunit: UV8b_02238 (66063016).
(4) Molybdopterin => Adenylated molybdopterin. ATP + Molybdopterin <=> Diphosphate + Adenylated molybdopterin (R09726, EC 2.7.7.75). Catalysed by gephyrin: UV8b_00891 (66061669).
(5) Adenylated molybdopterin => Molybdoenzyme molybdenum cofactor. Adenylated molybdopterin + Molybdate <=> Molybdoenzyme molybdenum cofactor + AMP + H2O (R09735, EC 2.10.1.1). Catalysed by gephyrin: UV8b_00891.

## Coenzyme A biosynthesis, pantothenate => CoA (module M00120, partly present)
(1) Pantothenate => D-4'-Phosphopantothenate. ATP + Pantothenate <=> ADP + D-4'-Phosphopantothenate (R03018, EC 2.7.1.33). Catalysed by type II pantothenate kinase: UV8b_04363 (66065141).
(2) D-4'-Phosphopantothenate => (R)-4'-Phosphopantothenoyl-L-cysteine. ATP + D-4'-Phosphopantothenate + L-Cysteine <=> AMP + Diphosphate + (R)-4'-Phosphopantothenoyl-L-cysteine (R04230, EC 6.3.2.51). Catalysed by phosphopantothenate---cysteine ligase (ATP): UV8b_04052 (66064830).
(3) (R)-4'-Phosphopantothenoyl-L-cysteine => Pantetheine 4'-phosphate. (R)-4'-Phosphopantothenoyl-L-cysteine <=> Pantetheine 4'-phosphate + CO2 (R03269, EC 4.1.1.36). Catalysed by phosphopantothenoylcysteine decarboxylase: UV8b_07648 (66068425).
(4) Pantetheine 4'-phosphate => Dephospho-CoA. Reaction R03035.
(5) Dephospho-CoA => CoA. Reaction R00130.

## Further reactions
* L-Glutamate => L-Glutamyl-tRNA(Glu). tRNA(Glu) + L-Glutamate + ATP <=> L-Glutamyl-tRNA(Glu) + Diphosphate + AMP (R05578, EC 6.1.1.17). Catalysed by glutamyl-tRNA synthetase: UV8b_06659 (66067436), UV8b_07893 (66068670).
* Malonyl-[acp] methyl ester => 3-Ketoglutaryl-[acp] methyl ester. Malonyl-[acp] methyl ester + Malonyl-[acyl-carrier protein] <=> 3-Ketoglutaryl-[acp] methyl ester + CO2 + Acyl-carrier protein (R10115, EC 2.3.1.179). Catalysed by 3-oxoacyl-[acyl-carrier-protein] synthase II: UV8b_02903 (66063681).
* Glutaryl-[acp] methyl ester => 3-Ketopimeloyl-[acp] methyl ester. Glutaryl-[acp] methyl ester + Malonyl-[acyl-carrier protein] <=> 3-Ketopimeloyl-[acp] methyl ester + CO2 + Acyl-carrier protein (R10119, EC 2.3.1.179). Catalysed by 3-oxoacyl-[acyl-carrier-protein] synthase II: UV8b_02903.
* D-Mannose 6-phosphate <=> D-Mannose 1-phosphate (R01818, EC 5.4.2.8). Catalysed by phosphomannomutase: UV8b_03975 (66064753).
* 6-(Hydroxymethyl)-7,8-dihydropterin => Dihydropteroate. 6-(Hydroxymethyl)-7,8-dihydropterin + 4-Aminobenzoate <=> Dihydropteroate + H2O (R03066, EC 2.5.1.15). Catalysed by 2-amino-4-hydroxy-6-hydroxymethyldihydropteridine diphosphokinase / dihydropteroate synthase: UV8b_04407 (66065185).
* 6-Hydroxymethyl-7,8-dihydropterin diphosphate => Dihydropteroate. 6-Hydroxymethyl-7,8-dihydropterin diphosphate + 4-Aminobenzoate <=> Diphosphate + Dihydropteroate (R03067, EC 2.5.1.15). Catalysed by 2-amino-4-hydroxy-6-hydroxymethyldihydropteridine diphosphokinase / dihydropteroate synthase: UV8b_04407.
* Dihydropteroate => Dihydrofolate. ATP + Dihydropteroate + L-Glutamate <=> ADP + Orthophosphate + Dihydrofolate (R02237, EC 6.3.2.12, 6.3.2.17). Catalysed by folylpolyglutamate synthase: UV8b_02716 (66063494), UV8b_02717 (66063495); dihydrofolate synthase: UV8b_07581 (66068358).
* Dihydrofolate <=> Tetrahydrofolate. Tetrahydrofolate + NAD+ <=> Dihydrofolate + NADH + H+ (R00936, EC 1.5.1.3). Catalysed by dihydrofolate reductase: UV8b_02905 (66063683).
* Dihydrofolate <=> Tetrahydrofolate. Tetrahydrofolate + NADP+ <=> Dihydrofolate + NADPH + H+ (R00939, EC 1.5.1.3). Catalysed by dihydrofolate reductase: UV8b_02905.
* 2-Oxo-3-hydroxy-4-phosphobutanoate <=> O-Phospho-4-hydroxy-L-threonine. O-Phospho-4-hydroxy-L-threonine + 2-Oxoglutarate <=> 2-Oxo-3-hydroxy-4-phosphobutanoate + L-Glutamate (R05085, EC 2.6.1.52). Catalysed by phosphoserine aminotransferase: UV8b_01704 (66062482), UV8b_03189 (66063967).
* Pyridoxine phosphate => Pyridoxal phosphate. Pyridoxine phosphate + Oxygen <=> Hydrogen peroxide + Pyridoxal phosphate (R00278, EC 1.4.3.5). Catalysed by pyridoxamine 5'-phosphate oxidase: UV8b_00900 (66061678), UV8b_06818 (66067595).
* 3-Aminopropanal => beta-Alanine. 3-Aminopropanal + NAD+ + H2O <=> beta-Alanine + NADH + H+ (R00904, EC 1.2.1.3). Catalysed by aldehyde dehydrogenase (NAD+): UV8b_03255 (66064033), UV8b_03576 (66064354), UV8b_06184 (66066961), UV8b_06649 (66067426).
* 8-Amino-7-(carboxyamino)nonanoate => Dethiobiotin. 8-Amino-7-(carboxyamino)nonanoate + ATP <=> Dethiobiotin + ADP + Orthophosphate (R12934, EC 6.3.3.3). Catalysed by bifunctional dethiobiotin synthetase / spermidine---8-amino-7-oxononanoate transaminase: UV8b_00537.
* Tetrahydrofolate => 5,10-Methylenetetrahydrofolate. 5,10-Methylenetetrahydrofolate + Glycine + H2O <=> Tetrahydrofolate + L-Serine (R00945, EC 2.1.2.1). Catalysed by glycine hydroxymethyltransferase: UV8b_04693 (66065471), UV8b_05432 (66066209).
* [Lipoyl-carrier protein E2]-N6-octanoyl-L-lysine => Enzyme N6-(dihydrolipoyl)lysine. [Lipoyl-carrier protein E2]-N6-octanoyl-L-lysine + [Fe-S] cluster scaffold protein carrying a [4Fe-4S]2+ cluster + 2 S-Adenosyl-L-methionine + 2 Reduced [2Fe-2S] ferredoxin + 8 H+ <=> Enzyme N6-(dihydrolipoyl)lysine + [Fe-S] cluster scaffold protein + 2 Hydrogen sulfide + 4 Fe2+ + 2 L-Methionine + 2 5'-Deoxyadenosine + 2 Oxidized [2Fe-2S] ferredoxin (R12423, EC 2.8.1.8). Catalysed by lipoyl synthase: UV8b_02309.
* D-Ribose 5-phosphate + D-Glyceraldehyde 3-phosphate + L-Glutamine => Pyridoxal phosphate. D-Ribose 5-phosphate + D-Glyceraldehyde 3-phosphate + L-Glutamine <=> Pyridoxal phosphate + L-Glutamate + 3 H2O + Orthophosphate (R10089, EC 4.3.3.6). Catalysed by pyridoxal 5'-phosphate synthase pdxS subunit: UV8b_04221 (66064999); pyridoxal 5'-phosphate synthase pdxT subunit: UV8b_04222 (66065000).
* 7,8-Dihydroneopterin 3'-triphosphate => 7,8-Dihydroneopterin. 7,8-Dihydroneopterin 3'-triphosphate + 3 H2O <=> 7,8-Dihydroneopterin + 3 Orthophosphate (R04620, EC 3.1.3.1). Catalysed by alkaline phosphatase: UV8b_07905; alkaline phosphatase D: UV8b_04255 (66065033).
* Chorismate => 4-Amino-4-deoxychorismate. Chorismate + L-Glutamine <=> 4-Amino-4-deoxychorismate + L-Glutamate (R01716, EC 2.6.1.85). Catalysed by para-aminobenzoate synthetase: UV8b_06747 (66067524).
* 4-Amino-4-deoxychorismate => 4-Aminobenzoate. 4-Amino-4-deoxychorismate <=> 4-Aminobenzoate + Pyruvate (R05553, EC 4.1.3.38). Catalysed by 4-amino-4-deoxychorismate lyase: UV8b_00383 (66061161), UV8b_04594 (66065372).
* Phylloquinone => Phylloquinol. Phylloquinone + NADH + H+ <=> Phylloquinol + NAD+ (R03816, EC 1.6.5.2). Catalysed by NAD(P)H dehydrogenase (quinone): UV8b_07952 (66068729).
* Heme => Heme O. Heme + H2O + trans,trans-Farnesyl diphosphate <=> Heme O + Diphosphate (R07411, EC 2.5.1.141). Catalysed by heme o synthase: UV8b_03299 (66064077).
* GTP => 7,8-Dihydroneopterin 3'-triphosphate. GTP + H2O <=> 7,8-Dihydroneopterin 3'-triphosphate + Formate (R00424, EC 3.5.4.16). Catalysed by GTP cyclohydrolase IA: UV8b_06972 (66067749).
* 4-Methyl-5-(2-phosphooxyethyl)thiazole + 4-Amino-5-hydroxymethyl-2-methylpyrimidine diphosphate => Thiamin monophosphate. 4-Amino-5-hydroxymethyl-2-methylpyrimidine diphosphate + 4-Methyl-5-(2-phosphooxyethyl)thiazole <=> Diphosphate + Thiamin monophosphate (R03223, EC 2.5.1.3). Catalysed by thiamine-phosphate diphosphorylase / hydroxyethylthiazole kinase: UV8b_02838.
* Menaquinone => Menaquinol. Menaquinone + H+ + NADH <=> Menaquinol + NAD+ (R02964, EC 1.6.5.2). Catalysed by NAD(P)H dehydrogenase (quinone): UV8b_07952.
* NAD+ => NADP+. ATP + NAD+ <=> ADP + NADP+ (R00104, EC 2.7.1.23). Catalysed by NAD+ kinase: UV8b_02545 (66063323), UV8b_03083 (66063861).
* Dihydrofolate <=> Folate. Dihydrofolate + NAD+ <=> Folate + NADH + H+ (R02235, EC 1.5.1.3). Catalysed by dihydrofolate reductase: UV8b_02905.
* Folate => Tetrahydrofolate. Tetrahydrofolate + 2 NAD+ <=> Folate + 2 NADH + 2 H+ (R00937, EC 1.5.1.3). Catalysed by dihydrofolate reductase: UV8b_02905.
* Tetrahydrofolate <=> THF-L-glutamate. ATP + Tetrahydrofolate + L-Glutamate <=> ADP + Orthophosphate + THF-L-glutamate (R00942, EC 6.3.2.17). Catalysed by folylpolyglutamate synthase: UV8b_02716, UV8b_02717.
* Folate => Tetrahydrofolate. Tetrahydrofolate + 2 NADP+ <=> Folate + 2 NADPH + 2 H+ (R00940, EC 1.5.1.3). Catalysed by dihydrofolate reductase: UV8b_02905.
* Dihydrofolate <=> Folate. Dihydrofolate + NADP+ <=> Folate + NADPH + H+ (R02236, EC 1.5.1.3). Catalysed by dihydrofolate reductase: UV8b_02905.
* Thiamine => 5-(2-Hydroxyethyl)-4-methylthiazole + 4-Amino-5-hydroxymethyl-2-methylpyrimidine. Thiamine + H2O <=> 4-Amino-5-hydroxymethyl-2-methylpyrimidine + 5-(2-Hydroxyethyl)-4-methylthiazole + H+ (R02133, EC 3.5.99.2). Catalysed by hydroxymethylpyrimidine/phosphomethylpyrimidine kinase / thiaminase: UV8b_07887.
* 4-Amino-5-hydroxymethyl-2-methylpyrimidine => 4-Amino-2-methyl-5-(phosphooxymethyl)pyrimidine. ATP + 4-Amino-5-hydroxymethyl-2-methylpyrimidine <=> ADP + 4-Amino-2-methyl-5-(phosphooxymethyl)pyrimidine (R03471, EC 2.7.1.49). Catalysed by hydroxymethylpyrimidine/phosphomethylpyrimidine kinase / thiaminase: UV8b_07887.
* 5-(2-Hydroxyethyl)-4-methylthiazole => 4-Methyl-5-(2-phosphooxyethyl)thiazole. ATP + 5-(2-Hydroxyethyl)-4-methylthiazole <=> ADP + 4-Methyl-5-(2-phosphooxyethyl)thiazole (R04448, EC 2.7.1.50). Catalysed by thiamine-phosphate diphosphorylase / hydroxyethylthiazole kinase: UV8b_02838.
* Enzyme N6-(dihydrolipoyl)lysine <=> Enzyme N6-(lipoyl)lysine. Enzyme N6-(dihydrolipoyl)lysine + NAD+ <=> Enzyme N6-(lipoyl)lysine + NADH + H+ (R07618, EC 1.8.1.4). Catalysed by dihydrolipoyl dehydrogenase: UV8b_03058 (66063836).
* Pyridoxal <=> Pyridoxal phosphate. ATP + Pyridoxal <=> ADP + Pyridoxal phosphate (R00174, EC 2.7.1.35). Catalysed by pyridoxine kinase: UV8b_02581 (66063359).
* L-Methionine => S-Adenosyl-L-methionine. Orthophosphate + Diphosphate + S-Adenosyl-L-methionine <=> ATP + L-Methionine + H2O (R00177, EC 2.5.1.6). Catalysed by S-adenosylmethionine synthetase: UV8b_02098 (66062876).
* Nicotinate => Nicotinate D-ribonucleotide. Nicotinate D-ribonucleotide + Diphosphate + ADP + Orthophosphate <=> Nicotinate + 5-Phospho-alpha-D-ribose 1-diphosphate + ATP + H2O + H+ (R01724, EC 6.3.4.21). Catalysed by nicotinate phosphoribosyltransferase: UV8b_01587 (66062365).
* Pyridoxine <=> Pyridoxine phosphate. ATP + Pyridoxine <=> ADP + Pyridoxine phosphate (R01909, EC 2.7.1.35). Catalysed by pyridoxine kinase: UV8b_02581.
* L-Cysteine => [Enzyme]-S-sulfanylcysteine. [Enzyme]-cysteine + L-Cysteine <=> [Enzyme]-S-sulfanylcysteine + L-Alanine (R07460, EC 2.8.1.7). Catalysed by cysteine desulfurase: UV8b_04546 (66065324).
* Octanoic acid => [Lipoyl-carrier protein E2]-N6-octanoyl-L-lysine. ATP + Octanoic acid + Lipoyl-carrier protein E2 <=> [Lipoyl-carrier protein E2]-N6-octanoyl-L-lysine + AMP + Diphosphate (R12429, EC 6.3.1.20). Catalysed by lipoate---protein ligase: UV8b_05578 (66066355).
* 7,8-Dihydrobiopterin => Tetrahydrobiopterin. Tetrahydrobiopterin + NADP+ <=> 7,8-Dihydrobiopterin + NADPH + H+ (R11765, EC 1.5.1.3). Catalysed by dihydrofolate reductase: UV8b_02905.
* THF-polyglutamate <=> THF-polyglutamate. ATP + THF-polyglutamate(n) + L-Glutamate <=> ADP + Orthophosphate + THF-polyglutamate(n+1) (R04241, EC 6.3.2.17). Catalysed by folylpolyglutamate synthase: UV8b_02716, UV8b_02717.

## Modules complete in this genome
* Ubiquinone biosynthesis, eukaryotes, 4-hydroxybenzoate + polyprenyl-PP => ubiquinone (M00128)
* Adenine ribonucleotide biosynthesis, IMP => ADP,ATP (M00049)
* Pyrimidine ribonucleotide biosynthesis, UMP => UDP/UTP,CDP/CTP (M00052)
* Glutathione biosynthesis, glutamate => glutathione (M00118)
* Biotin biosynthesis, pimeloyl-ACP/CoA => biotin (M00123)
* Heme biosynthesis, animals and fungi, glycine => heme (M00868)
* Lipoic acid biosynthesis, eukaryotes, octanoyl-ACP => dihydrolipoyl-H (M00882)
* Pyridoxal phosphate biosynthesis, R5P + glyceraldehyde-3P + glutamine => pyridoxal-P (M00916)
* Thiamine biosynthesis, pyridoxal-5P => TMP/thiamine/TPP (M00898)
